Carotenoid biosynthesis in Campylobacter gracilis
Subsystem of 824.5 (emmamglass/PATHGENN), a genome-scale metabolic model of Campylobacter gracilis. It holds 5 reactions and 1 gene.
The model file names no subsystems; reactions are grouped by the subsystem or pathway that their identifiers have in BiGG, VMH, KEGG or MetaCyc, so a group may be only a fragment of its pathway.
Identifiers like maru:FIU81_13870 are KEGG genes, often of other species, which seem to stand in for this genome's matching genes.

reaction | equation | compartment | EC | gene rule | PMID
rxn07352_c: S-Adenosyl-L-Methionine:Demethylspheroidene O-Methyltransferase | 3,4-Dehydrorhodopin + S-Adenosyl-L-methionine ⇌ Anhydrorhodovibrin + S-Adenosyl-homocysteine + H+ | cytosol | 2.1.1.-, 2.1.1.210 | maru:FIU81_13870 | -
rxn07355_c: S-Adenosyl-L-Methionine:Demethylspheroidene O-Methyltransferase | Hydroxyspirilloxanthin + S-Adenosyl-L-methionine ⇌ Spirilloxanthin + S-Adenosyl-homocysteine + H+ | cytosol | 2.1.1.-, 2.1.1.210 | maru:FIU81_13870 | -
rxn07358_c: S-Adenosyl-L-Methionine:Demethylspheroidene O-Methyltransferase | Rhodopin + S-Adenosyl-L-methionine ⇌ 3,4-Dihydroanhydrorhodovibrin + S-Adenosyl-homocysteine + H+ | cytosol | 2.1.1.210 | maru:FIU81_13870 | -
rxn07360_c: S-Adenosyl-L-Methionine:Demethylspheroidene O-Methyltransferase | 3',4'-Dihydrorhodovibrin + S-Adenosyl-L-methionine ⇌ 3,4,3',4'-Tetrahydrospirilloxanthin + S-Adenosyl-homocysteine + H+ | cytosol | 2.1.1.210 | maru:FIU81_13870 | -
rxn07366_c: S-Adenosyl-L-Methionine:Demethylspheroidene O-Methyltransferase | Demethylspheroidene + S-Adenosyl-L-methionine ⇌ Spheroidene + S-Adenosyl-homocysteine + H+ | cytosol | 2.1.1.210 | maru:FIU81_13870 | -